Porphyrin and chlorophyll metabolism in an organism or community that the file does not name
Subsystem of gapfilled_cpd00220_c0 (C-CoMP-STC/GEM-mit1002), a genome-scale metabolic model of an organism or community that the file does not name. It holds 19 reactions and 18 genes.
The model file names no subsystems; reactions are grouped by the subsystem or pathway that their identifiers have in BiGG, VMH, KEGG or MetaCyc, so a group may be only a fragment of its pathway.

1. Uroporphyrinogen I carboxy-lyase, EC 4.1.1.37
   4 H+ + UroporphyrinogenI → 4 CO2 + CoproporphyrinogenI  (cytosol)
   Genes: 3675

2. ATP:cob(I)yrinic acid-a,c-diamide Cobeta-adenosyltransferase, EC 2.5.1.17
   ATP + H+ + Cob(I)yrinate diamide → Triphosphate + Adenosyl cobyrinate diamide  (cytosol)
   Genes: 1579

3. 5-aminolevulinate hydro-lyase (adding 5-aminolevulinate and cyclizing; porphobilinogen-forming), EC 4.2.1.24
   2 5-Aminolevulinate → 2 H2O + H+ + Porphobilinogen  (cytosol)
   Genes: 496

4. porphobilinogen:(4-[2-carboxyethyl]-3-[carboxymethyl]pyrrol-2-yl)methyltransferase (hydrolysing), EC 2.5.1.61, 4.3.1.8
   H2O + 4 Porphobilinogen → 4 NH3 + Hydroxymethylbilane  (cytosol)
   Genes: 96

5. Hydroxymethylbilane hydro-lyase(cyclizing), EC 4.2.1.75
   Hydroxymethylbilane ⇌ H2O + UroporphyrinogenIII  (cytosol)
   Genes: 95

6. Uroporphyrinogen-III carboxy-lyase, EC 4.1.1.37
   4 H+ + UroporphyrinogenIII → 4 CO2 + CoproporphyrinogenIII  (cytosol)
   Genes: 3675

7. coproporphyrinogen-III:S-adenosyl-L-methionine oxidoreductase(decarboxylating), EC 1.3.98.3, 1.3.99.22
   2 S-Adenosyl-L-methionine + CoproporphyrinogenIII → 2 CO2 + 2 L-Methionine + ProtoporphyrinogenIX + 2 5'-Deoxyadenosine  (cytosol)
   Genes: 2239

8. Coproporphyrinogen:oxygen oxidoreductase(decarboxylating), EC 1.3.3.3
   O2 + 2 H+ + CoproporphyrinogenIII → 2 H2O + 2 CO2 + ProtoporphyrinogenIX  (cytosol)
   Genes: 25

9. S-Adenosyl-L-methionine:uroporphyrin-III C-methyltransferase, EC 1.3.1.76
   NAD + Precorrin 2 ⇌ NADH + 2 H+ + Sirohydrochlorin  (cytosol)
   Genes: 645 or 682

10. S-Adenosyl-L-methionine:uroporphyrin-III C-methyltransferase, EC 4.99.1.4
   2 H+ + Siroheme ⇌ Sirohydrochlorin + Fe2+  (cytosol)
   Genes: 645 or 682

11. Fe(II):oxygen oxidoreductase, EC 1.16.3.1
   O2 + 4 H+ + 4 Fe2+ → 2 H2O + 4 fe3  (cytosol)
   Genes: 2046 or 2048 or 2047

12. protoheme ferro-lyase (protoporphyrin-forming), EC 4.99.1.1
   Protoporphyrin + Fe2+ ⇌ Heme + 2 H+  (cytosol)
   Genes: 3662

13. protoheme IX farnesyltransferase, EC 2.5.1.-
   H2O + Heme + Farnesyldiphosphate → PPi + H+ + hemeO  (cytosol)
   Genes: 3906 or 3804

14. (S)-4-Amino-5-oxopentanoate 4,5-aminomutase, EC 5.4.3.8
   5-Aminolevulinate ⇌ L-Glutamate1-semialdehyde  (cytosol)
   Genes: 405

15. L-glutamate-semialdehyde: NADP+ oxidoreductase(L-glutamyl-tRNA(Glu)-forming), EC 1.2.1.70
   NADPH + H+ + L-Glutamyl-tRNA-Glu ⇌ NADP + L-Glutamate1-semialdehyde + tRNA-Glu  (cytosol)
   Genes: 1451

16. L-Glutamate:tRNA(Glu) ligase (AMP-forming), EC 6.1.1.17, 6.1.1.24
   ATP + L-Glutamate + tRNA-Glu → PPi + AMP + H+ + L-Glutamyl-tRNA-Glu  (cytosol)
   Genes: 1354

17. ATP:cobinamide Cobeta-adenosyltransferase, EC 2.5.1.17
   ATP + H+ + Cobinamide → Triphosphate + Adenosyl cobinamide  (cytosol)
   Genes: 1579

18. ATP:cob(I)alamin Co-beta-adenosyltransferase, EC 2.5.1.17
   ATP + Cbl → Calomide + Triphosphate  (cytosol)
   Genes: 1579

19. 7(1)-hydroxychlorophyll-a:NADP+ oxidoreductase, EC 1.1.1.294
   7(1)-Hydroxychlorophyll a + NADP → Chlorophyll b + NADPH + H+  (cytosol)

Genes: 3675, 96, 95, 1579, 1354, 3906, 3804, 496, 645, 682, 405, 2239, 25, 2046, 2048, 2047, 1451, 3662